# Glycine, serine and threonine metabolism - Thermus thermophilus JL-18
KEGG pathway ttl00260
Organism: Thermus thermophilus JL-18 (Prokaryotes > Bacteria > Deinococcota > Thermus)
Genes are placed on KEGG's reference pathway by orthology. The organism may not use every step.
Class: Metabolism > Amino acid metabolism

Serine is derived from 3-phospho-D-glycerate, an intermediate of glycolysis, and glycine is derived from serine. Threonine is an essential amino acid, which animals cannot synthesize. In bacteria and plants, threonine is derived from aspartate.

Threonine biosynthesis, aspartate => homoserine => threonine (module M00018, complete in this genome)
1. L-Aspartate => 4-Phospho-L-aspartate. ATP + L-Aspartate <=> ADP + 4-Phospho-L-aspartate (R00480, EC 2.7.2.4). Catalysed by aspartate kinase: TtJL18_1542.
2. 4-Phospho-L-aspartate => L-Aspartate 4-semialdehyde. L-Aspartate 4-semialdehyde + Orthophosphate + NADP+ <=> 4-Phospho-L-aspartate + NADPH + H+ (R02291, EC 1.2.1.11). Catalysed by aspartate-semialdehyde dehydrogenase: TtJL18_1530.
3. L-Aspartate 4-semialdehyde <=> L-Homoserine. L-Homoserine + NAD+ <=> L-Aspartate 4-semialdehyde + NADH + H+ (R01773, EC 1.1.1.3). Catalysed by homoserine dehydrogenase: TtJL18_1589. Alternatively: L-Homoserine + NADP+ <=> L-Aspartate 4-semialdehyde + NADPH + H+ (R01775, EC 1.1.1.3). Catalysed by homoserine dehydrogenase: TtJL18_1589.
4. L-Homoserine => O-Phospho-L-homoserine. ATP + L-Homoserine <=> ADP + O-Phospho-L-homoserine (R01771, EC 2.7.1.39). Catalysed by homoserine kinase: TtJL18_0654.
5. O-Phospho-L-homoserine => L-Threonine. O-Phospho-L-homoserine + H2O <=> L-Threonine + Orthophosphate (R01466, EC 4.2.3.1). Catalysed by threonine synthase: TtJL18_1587.

Glycine cleavage system (module M00621, complete in this genome)
1. Glycine + Lipoylprotein <=> [Protein]-S8-aminomethyldihydrolipoyllysine + CO2 (R03425, EC 1.4.4.2). Catalysed by glycine cleavage system P protein (glycine dehydrogenase) subunit 1: TtJL18_1551; glycine cleavage system P protein (glycine dehydrogenase) subunit 2: TtJL18_1550.
2. [Protein]-S8-aminomethyldihydrolipoyllysine + Tetrahydrofolate <=> Dihydrolipoylprotein + 5,10-Methylenetetrahydrofolate + Ammonia (R04125, EC 2.1.2.10). Catalysed by glycine cleavage system T protein (aminomethyltransferase): TtJL18_1553.
3. Dihydrolipoylprotein => Lipoylprotein. Dihydrolipoylprotein + NAD+ <=> Lipoylprotein + NADH + H+ (R03815, EC 1.8.1.4). Catalysed by dihydrolipoyl dehydrogenase: TtJL18_0169, TtJL18_0102.
4. From the substrate of step 2: Glycine + Tetrahydrofolate => Ammonia + 5,10-Methylenetetrahydrofolate. Glycine + Tetrahydrofolate + NAD+ <=> 5,10-Methylenetetrahydrofolate + Ammonia + CO2 + NADH + H+ (R01221, EC 1.4.1.27). Catalysed by glycine cleavage system P protein (glycine dehydrogenase) subunit 1: TtJL18_1551; glycine cleavage system P protein (glycine dehydrogenase) subunit 2: TtJL18_1550; dihydrolipoyl dehydrogenase: TtJL18_0169, TtJL18_0102; glycine cleavage system T protein (aminomethyltransferase): TtJL18_1553; glycine cleavage system H protein: TtJL18_1552.

Serine biosynthesis, glycerate-3P => serine (module M00020, partly present)
1. 3-Phospho-D-glycerate <=> 3-Phosphonooxypyruvate. 3-Phospho-D-glycerate + NAD+ <=> 3-Phosphonooxypyruvate + NADH + H+ (R01513, EC 1.1.1.95). Catalysed by D-3-phosphoglycerate dehydrogenase / 2-oxoglutarate reductase: TtJL18_1105.
2. 3-Phosphonooxypyruvate <=> O-Phospho-L-serine. Reaction R04173. No gene is listed for this step.
3. O-Phospho-L-serine => L-Serine. O-Phospho-L-serine + H2O <=> L-Serine + Orthophosphate (R00582, EC 3.1.3.3). Catalysed by phosphoserine phosphatase: TtJL18_0097.

Further reactions
- Glycine <=> L-Serine. 5,10-Methylenetetrahydrofolate + Glycine + H2O <=> Tetrahydrofolate + L-Serine (R00945, EC 2.1.2.1). Catalysed by glycine hydroxymethyltransferase: TtJL18_0518.
- L-Serine => Pyruvate. L-Serine <=> Pyruvate + Ammonia (R00220, EC 4.3.1.17). Catalysed by L-serine dehydratase: TtJL18_1309, TtJL18_1030.
- L-Threonine <=> Glycine. L-Threonine <=> Glycine + Acetaldehyde (R00751, EC 4.1.2.48). Catalysed by threonine aldolase: TtJL18_1298.
- Glycine <=> L-2-Amino-3-oxobutanoic acid. Acetyl-CoA + Glycine <=> CoA + L-2-Amino-3-oxobutanoic acid (R00371, EC 2.3.1.29). Catalysed by glycine C-acetyltransferase: TtJL18_0463.
- Glycine <=> Glyoxylate. Glycine + 2-Oxoglutarate <=> Glyoxylate + L-Glutamate (R00372, EC 2.6.1.44). Catalysed by alanine-glyoxylate transaminase / serine-glyoxylate transaminase / serine-pyruvate transaminase: TtJL18_0233.
- Glycine <=> L-Allothreonine. L-Allothreonine <=> Glycine + Acetaldehyde (R06171, EC 4.1.2.48). Catalysed by threonine aldolase: TtJL18_1298.
- L-Threonine => L-2-Amino-3-oxobutanoic acid. L-Threonine + NAD+ <=> L-2-Amino-3-oxobutanoic acid + NADH + H+ (R01465, EC 1.1.1.103). Catalysed by threonine 3-dehydrogenase: TtJL18_1506.
- L-Serine <=> Hydroxypyruvate. L-Serine + Pyruvate <=> Hydroxypyruvate + L-Alanine (R00585, EC 2.6.1.51). Catalysed by alanine-glyoxylate transaminase / serine-glyoxylate transaminase / serine-pyruvate transaminase: TtJL18_0233.
- L-Serine <=> Glycine. L-Serine + Glyoxylate <=> Hydroxypyruvate + Glycine (R00588, EC 2.6.1.45). Catalysed by alanine-glyoxylate transaminase / serine-glyoxylate transaminase / serine-pyruvate transaminase: TtJL18_0233.
- L-Serine => L-Tryptophan. L-Serine + Indoleglycerol phosphate <=> L-Tryptophan + D-Glyceraldehyde 3-phosphate + H2O (R02722, EC 4.2.1.20). Catalysed by tryptophan synthase alpha chain: TtJL18_0965; tryptophan synthase beta chain: TtJL18_0964.
- D-Glycerate => 2-Phospho-D-glycerate. D-Glycerate + ATP <=> 2-Phospho-D-glycerate + ADP (R08572, EC 2.7.1.165). Catalysed by glycerate 2-kinase: TtJL18_1575.
- 2-Phospho-D-glycerate <=> 3-Phospho-D-glycerate (R01518, EC 5.4.2.11, 5.4.2.12). Catalysed by 2,3-bisphosphoglycerate-dependent phosphoglycerate mutase: TtJL18_2218, TtJL18_0014; 2,3-bisphosphoglycerate-independent phosphoglycerate mutase: TtJL18_1820.

Modules complete in this genome
- Threonine biosynthesis, aspartate => homoserine => threonine (M00018)
- Glycine cleavage system (M00621)
